Model Exported from COBRA Toolbox (hongzhonglu/yeast_GEM_multi_omics_analysis): Biosynthesis of unsaturated fatty acids
Organism: Saccharomyces cerevisiae S288C
36 reactions and 8 genes.

reaction | equation | compartment | EC | gene rule | PMID
peroxisomal acyl-CoA thioesterase | decanoyl-CoA + H2O => CoA + decanoate + H+ | cytoplasm | - | TES1 | -
peroxisomal acyl-CoA thioesterase | H2O + lauroyl-CoA => CoA + H+ + laurate | cytoplasm | - | TES1 | -
peroxisomal acyl-CoA thioesterase | H2O + palmitoyl-CoA => CoA + H+ + palmitate | cytoplasm | - | TES1 | -
peroxisomal acyl-CoA thioesterase | H2O + myristoyl-CoA => CoA + H+ + myristate | cytoplasm | - | TES1 | -
peroxisomal acyl-CoA thioesterase | H2O + stearoyl-CoA => CoA + H+ + stearate | cytoplasm | - | TES1 | -
peroxisomal acyl-CoA thioesterase | H2O + octanoyl-CoA => CoA + H+ + octanoate | cytoplasm | - | TES1 | -
enoyl-ACP reductase (butanoyl-ACP) | H+ + NADPH + trans-but-2-enoyl-ACP => NADP(+) + butanoyl-ACP | cytoplasm | - | ETR1 | -
enoyl-ACP reductase (hexanoyl-ACP) | H+ + NADPH + trans-hex-2-enoyl-ACP => NADP(+) + hexanoyl-ACP | cytoplasm | - | ETR1 | -
enoyl-ACP reductase (octanoyl-ACP) | H+ + NADPH + trans-oct-2-enoyl-ACP => NADP(+) + octanoyl-ACP | cytoplasm | - | ETR1 | -
elongase I (3-oxotetradecanoyl-CoA) | lauroyl-CoA + malonyl-CoA + H+ => CO2 + CoA + 3-oxotetradecanoyl-CoA | cytoplasm | - | ELO1 | -
B-ketoacyl-CoA reductase ((S)-3-hydroxytetradecanoyl-CoA) | H+ + 3-oxotetradecanoyl-CoA + NADPH => NADP(+) + (S)-3-hydroxytetradecanoyl-CoA | cytoplasm | - | IFA38 | -
B-ketoacyl-CoA reductase (3-hydroxyoctadecanoyl-CoA) | H+ + 3-oxooctadecanoyl-CoA + NADPH => NADP(+) + 3-hydroxyoctadecanoyl-CoA | cytoplasm | - | IFA38 | -
trans-2-enoyl-CoA reductase (n-C14:0CoA) | H+ + NADPH + trans-tetradec-2-enoyl-CoA => myristoyl-CoA + NADP(+) | cytoplasm | - | TSC13 | -
elongase I (3-oxopalmitoyl-CoA) | malonyl-CoA + H+ + myristoyl-CoA => CO2 + CoA + 3-oxopalmitoyl-CoA | cytoplasm | - | ELO1 | -
B-ketoacyl-CoA reductase ((S)-3-hydroxypalmitoyl-CoA) | H+ + 3-oxopalmitoyl-CoA + NADPH => NADP(+) + (S)-3-hydroxypalmitoyl-CoA | cytoplasm | - | IFA38 | -
trans-2-enoyl-CoA reductase (n-C16:0CoA) | H+ + NADPH + trans-hexadec-2-enoyl-CoA => palmitoyl-CoA + NADP(+) | cytoplasm | - | TSC13 | -
palmitoyl-CoA desaturase (n-C16:0CoA -> n-C16:1CoA), ER membrane | H+ + palmitoyl-CoA + oxygen + NADH => 2 H2O + palmitoleoyl-CoA(4-) + NAD | cytoplasm | - | OLE1 | -
trans-2-enoyl-CoA reductase (n-C18:0CoA) | H+ + NADPH + trans-octadec-2-enoyl-CoA => stearoyl-CoA + NADP(+) | cytoplasm | - | TSC13 | -
elongase II or III (3-oxoicosanoyl-CoA) | malonyl-CoA + H+ + stearoyl-CoA => CO2 + CoA + 3-oxoicosanoyl-CoA | cytoplasm | - | ELO2 or ELO3 | -
B-ketoacyl-CoA reductase (3-hydroxyicosanoyl-CoA) | H+ + 3-oxoicosanoyl-CoA + NADPH => NADP(+) + 3-hydroxyicosanoyl-CoA | cytoplasm | - | IFA38 | -
stearoyl-CoA desaturase (n-C18:0CoA -> n-C18:1CoA), ER membrane | H+ + stearoyl-CoA + oxygen + NADH => 2 H2O + NAD + oleoyl-CoA | cytoplasm | - | OLE1 | -
trans-2-enoyl-CoA reductase (n-C20:0CoA) | H+ + NADPH + trans-icos-2-enoyl-CoA => icosanoyl-CoA + NADP(+) | cytoplasm | - | TSC13 | -
elongase II or III (3-oxodocosanoyl-CoA) | malonyl-CoA + H+ + icosanoyl-CoA => CO2 + CoA + 3-oxodocosanoyl-CoA | cytoplasm | - | ELO2 or ELO3 | -
B-ketoacyl-CoA reductase (3-hydroxydocosanoyl-CoA) | H+ + 3-oxodocosanoyl-CoA + NADPH => NADP(+) + 3-hydroxydocosanoyl-CoA | cytoplasm | - | IFA38 | -
trans-2-enoyl-CoA reductase (n-C22:0CoA) | H+ + NADPH + trans-docos-2-enoyl-CoA => docosanoyl-CoA + NADP(+) | cytoplasm | - | TSC13 | -
elongase II or III (3-oxotetracosanoyl-CoA) | malonyl-CoA + H+ + docosanoyl-CoA => CO2 + CoA + 3-oxotetracosanoyl-CoA | cytoplasm | - | ELO2 or ELO3 | -
B-ketoacyl-CoA reductase (3-hydroxytetracosanoyl-CoA) | H+ + 3-oxotetracosanoyl-CoA + NADPH => NADP(+) + 3-hydroxytetracosanoyl-CoA | cytoplasm | - | IFA38 | -
trans-2-enoyl-CoA reductase (n-C24:0CoA) | H+ + NADPH + trans-tetracos-2-enoyl-CoA => tetracosanoyl-CoA + NADP(+) | cytoplasm | - | TSC13 | -
elongase III (3-oxohexacosanoyl-CoA) | malonyl-CoA + H+ + tetracosanoyl-CoA => CO2 + CoA + 3-oxohexacosanoyl-CoA | cytoplasm | - | ELO3 | -
B-ketoacyl-CoA reductase ((S)-3-hydroxyhexacosanoyl-CoA) | H+ + 3-oxohexacosanoyl-CoA + NADPH => NADP(+) + (S)-3-hydroxyhexacosanoyl-CoA | cytoplasm | - | IFA38 | -
trans-2-enoyl-CoA reductase (n-C26:0CoA) | H+ + NADPH + trans-hexacos-2-enoyl-CoA => NADP(+) + hexacosanoyl-CoA | cytoplasm | - | TSC13 | -
peroxisomal acyl-CoA thioesterase (4:0) | H2O + butanoyl-CoA => CoA + 5 H+ + butyrate | cytoplasm | - | TES1 | -
peroxisomal acyl-CoA thioesterase (6:0) | H2O + hexanoyl-CoA => CoA + 5 H+ + hexanoate | cytoplasm | - | TES1 | -
peroxisomal acyl-CoA thioesterase (16:1) | H2O + palmitoleoyl-CoA(4-) => CoA + H+ + palmitoleate | cytoplasm | - | TES1 | -
peroxisomal acyl-CoA thioesterase (18:1) | H2O + oleoyl-CoA => CoA + H+ + oleate | cytoplasm | - | TES1 | -
palmitoyl-CoA hydrolase | H2O + trans-2,cis-9-octadecadienoyl-CoA => CoA + H+ + (9Z,12Z)-octadecadienoate | cytoplasm | - | - | -

Genes: TES1, ETR1, ELO1, ELO2, ELO3, IFA38, TSC13, OLE1